Inositol phosphate metabolism - Sphingopyxis sp. OPL5
KEGG pathway spog00562
Organism: Sphingopyxis sp. OPL5 (Prokaryotes > Bacteria > Alphaproteobacteria > Sphingopyxis)
Genes are placed on KEGG's reference pathway by orthology. The organism may not use every step.
Only part of this genome's gene assignments is listed here.
Class: Metabolism > Carbohydrate metabolism

## Reactions
- 1-Phosphatidyl-D-myo-inositol => Inositol 1-phosphate. 1-Phosphatidyl-D-myo-inositol + H2O <=> Inositol 1-phosphate + 1,2-Diacyl-sn-glycerol (R03332, EC 3.1.4.3). Catalysed by phospholipase C: EEB18_017410.
- 3-Oxopropanoate => Acetyl-CoA. 3-Oxopropanoate + CoA + NAD+ <=> Acetyl-CoA + CO2 + NADH + H+ (R00705, EC 1.2.1.18, 1.2.1.27). Catalysed by malonate-semialdehyde dehydrogenase (acetylating) / methylmalonate-semialdehyde dehydrogenase: EEB18_011120.
- 3-Oxopropanoate => Acetyl-CoA. 3-Oxopropanoate + CoA + NADP+ <=> Acetyl-CoA + CO2 + NADPH + H+ (R00706, EC 1.2.1.18). Catalysed by malonate-semialdehyde dehydrogenase (acetylating) / methylmalonate-semialdehyde dehydrogenase: EEB18_011120.
